PEP-dependent transporter in an organism or community that the file does not name
Subsystem of ZS_bin_18_pep (JianfengLiu1/Biohydrogen_GEMs_iMeta), a genome-scale metabolic model of an organism or community that the file does not name. It holds 3 reactions and 2 genes.
The model file names no subsystems; reactions are grouped by the subsystem or pathway that their identifiers have in BiGG, VMH, KEGG or MetaCyc, so a group may be only a fragment of its pathway.

reaction | equation | compartment | EC | gene rule | PMID
CELLBpts_2 | Cellobiose [extracellular space] + 2 H+ [cytosol] + Phosphoenolpyruvate [cytosol] -> Cellobiose 6 phosphate C12H21O14P [cytosol] + Pyruvate [cytosol] | several | - | ZS_bin_18_GM000253 | -
D-sorbitol transport via PEP:Pyr PTS | Phosphoenolpyruvate [cytosol] + D-Sorbitol [extracellular space] -> Pyruvate [cytosol] + D-Sorbitol 6-phosphate [cytosol] | several | - | ZS_bin_18_GM000327 | -
UACCpts | H2O [cytosol] + Phosphoenolpyruvate [cytosol] + UDP-N-acetyl-3-O-(1-carboxyvinyl)-D-glucosamine [extracellular space] -> 3 H+ [cytosol] + Phosphate [cytosol] + Pyruvate [cytosol] + UDP-N-acetyl-3-O-(1-carboxyvinyl)-D-glucosamine [cytosol] | several | - | - | -